AGORA2 Cutibacterium acnes HL043PA1: Valine, leucine, and isoleucine metabolism
Organism: Cutibacterium acnes HL043PA1
32 reactions and 26 genes.

- dihydrolipoamide + Isovaleryl-CoA ⇌ S-(2-Methylbutanoyl)-dihydrolipoamide + CoA in the cytosol. 3-methylbutanoyl-CoA:enzyme N6-(dihydrolipoyl)lysine (EC 2.3.1.168), encoded by HMPREF9570_RS01165 or HMPREF9570_RS11085.
- 2-methylbutanoyl-CoA(4-) + dihydrolipoamide ⇌ S-(2-Methylbutanoyl)-dihydrolipoamide + CoA in the cytosol. (S)-2-methylbutanoyl-CoA:enzyme N6-(dihydrolipoyl)lysine S-(2-methylbutanoyl)transferase (EC 2.3.1.168), encoded by HMPREF9570_RS01165 or HMPREF9570_RS11085.
- 2 isobutyryl-CoA(4-) + O2 → 2 2-Methylprop-2-enoyl-CoA + 2 H2O in the cytosol. acyl-CoA dehydrogenase (Isobutiryl-CoA) (EC 1.3.8.1), encoded by HMPREF9570_RS10445.
- L-leucine ⇌ (3R)-beta-Leucine in the cytosol. (2S)-alpha-Leucine 2,3-aminomutase, encoded by WP_002520105.1 or HMPREF9570_RS03670 or HMPREF9570_RS08100 or WP_002520436.1.
- dihydrolipoamide + isobutyryl-CoA(4-) ⇌ S-(2-Methylpropanoyl)-dihydrolipoamide + CoA in the cytosol. 2-methylpropanoyl-coa[c]:enzyme N6-(dihydrolipoyl)lysine (EC 2.3.1.168), encoded by HMPREF9570_RS11085 or HMPREF9570_RS01165.
- 2-Oxoglutarate + L-isoleucine ⇌ 3-methyl-2-oxopentanoate + L-glutamate in the cytosol. Isoleucine Transaminase (EC 2.6.1.42), encoded by 765072.3.2449_18.peg.
- 3-methyl-2-oxopentanoate + CoA + NAD+ → 2-methylbutanoyl-CoA(4-) + CO2 + NADH in the cytosol. 2-oxoisovalerate dehydrogenase (acylating; 3-methyl-2-oxopentanoate) (EC 1.2.1.25), no gene assigned.
- 2 2-methylbutanoyl-CoA(4-) + O2 → 2 2-methylcrotonoyl-CoA(4-) + 2 H2O in the cytosol. (S)-2-methylbutanoyl-CoA:oxygen 2,3-oxidoreductase (EC 1.3.8.1), encoded by HMPREF9570_RS10445.
- 2-Oxoglutarate + L-leucine ⇌ 4-methyl-2-oxopentanoate + L-glutamate in the cytosol. Leucine Transaminase (EC 2.6.1.42, 2.6.1.6, 2.6.1.67), encoded by 765072.3.2449_18.peg.
- 2-Oxoglutarate + L-valine ⇌ 3-methyl-2-oxobutanoate + L-glutamate in the cytosol. Valine Transaminase (EC 2.6.1.42, 2.6.1.6), encoded by 765072.3.2449_18.peg.
- 3-Carboxy-3-hydroxy-4-methylpentanoate + CoA + H+ ⇌ 3-methyl-2-oxobutanoate + Acetyl-CoA + H2O in the cytosol. 3-methyl-2-oxobutanoate synthase (EC 2.3.3.13, 4.1.3.12), encoded by 765072.3.783.peg.
- D-erythro-3-Methylmalate + NAD+ → 2-Oxobutanoate + CO2 + NADH in the cytosol. (2R,3S)-3-methylmalate:NAD+ oxidoreductase, encoded by 765072.3.2451.peg.
- 2-Oxobutanoate + Hydroxy ethyl Thiamin diphosphate ⇌ (S)-2-Aceto-2-hydroxybutanoate + Thiamine diphosphate in the cytosol. (S)-2-Aceto-2-hydroxybutanoate pyruvate-lyase (carboxylating) (EC 2.2.1.6), encoded by 765072.3.2454_7.peg or 765072.3.2455_6.peg.
- (S)-2-Aceto-2-hydroxybutanoate ⇌ (R)-3-Hydroxy-3-methyl-2-oxopentanoate in the cytosol. (S)-2-Aceto-2-hydroxybutanoate isomerase (EC 1.1.1.86, 5.4.99.3), encoded by (WP_002516503.1 or HMPREF9570_RS00145) or (HMPREF9570_RS00145 or WP_002516503.1).
- (R)-2,3-Dihydroxy-3-methylpentanoate + NADP+ ⇌ (R)-3-Hydroxy-3-methyl-2-oxopentanoate + H+ + NADPH in the cytosol. (R)-2,3-Dihydroxy-3-methylpentanoate:NADP+ oxidoreductase (EC 1.1.1.86), encoded by (HMPREF9570_RS00145 or WP_002516503.1) or (WP_002516503.1 or HMPREF9570_RS00145).
- (S)-2-Aceto-2-hydroxybutanoate + H+ + NADPH ⇌ (R)-2,3-Dihydroxy-3-methylpentanoate + NADP+ in the cytosol. ketol-acid reductoisomerase (2-Acetolactate) (EC 1.1.1.86), encoded by 765072.3.2453.peg.
- H+ + Pyruvate + Thiamine diphosphate → CO2 + Hydroxy ethyl Thiamin diphosphate in the cytosol. pyruvatethiamin diphosphate acetaldehydetransferase (EC 2.2.1.6), encoded by (HMPREF9570_RS00135 and unknown gene) or HMPREF9570_RS07680 or (HMPREF9570_RS11075 and HMPREF9570_RS11080).
- (S)-2-Acetolactate + Thiamine diphosphate ⇌ Hydroxy ethyl Thiamin diphosphate + Pyruvate in the cytosol. 2-Acetolactate pyruvate-lyase (carboxylating) (EC 2.2.1.6), encoded by 765072.3.2454_7.peg or 765072.3.2455_6.peg.
- S-Acetyldihydrolipoamide + Thiamine diphosphate → Hydroxy ethyl Thiamin diphosphate + lipoamide in the cytosol. Lipoamide synthase (EC 1.2.4.1), encoded by HMPREF9570_RS07680 or (HMPREF9570_RS11080 and HMPREF9570_RS11075).
- 3-Carboxy-2-hydroxy-4-methylpentanoate + NAD+ ⇌ 3-Carboxy-4-methyl-2-oxopentanoate + H+ + NADH in the cytosol. 3-isopropylmalate dehydrogenase (EC 1.1.1.85), encoded by 765072.3.2451.peg.
- 3-Carboxy-4-methyl-2-oxopentanoate + H+ → 4-methyl-2-oxopentanoate + CO2 in the cytosol. 2-Oxo-4-methyl-3-carboxypentanoate decarboxylation (EC 1.1.1.85), no gene assigned.
- 3-Carboxy-2-hydroxy-4-methylpentanoate ⇌ 2-Isopropylmaleate + H2O in the cytosol. 3-isopropylmalate dehydratase (EC 4.2.1.33), encoded by 765072.3.2442_16.peg or 765072.3.2443_15.peg or 765072.3.2444_15.peg.
- 2-Isopropylmaleate + H2O ⇌ 3-Carboxy-3-hydroxy-4-methylpentanoate in the cytosol. 2-isopropylmalate hydratase (EC 4.2.1.33), encoded by 765072.3.2442_16.peg or 765072.3.2443_15.peg or 765072.3.2444_15.peg.
- (R)-2,3-Dihydroxy-3-methylbutanoate + NADP+ ⇌ (S)-2-Acetolactate + H+ + NADPH in the cytosol. ketol-acid reductoisomerase (2,3-dihydroxy-3-methylbutanoate) (EC 1.1.1.86), encoded by 765072.3.2453.peg.
- (S)-2-Acetolactate ⇌ 2-Oxo-3-hydroxyisovalerate in the cytosol. (S)-2-Acetolactate isomerase (EC 5.4.99.3, 1.1.1.86), encoded by 765072.3.2453.peg.
- (R)-2,3-Dihydroxy-3-methylbutanoate + NADP+ ⇌ 2-Oxo-3-hydroxyisovalerate + H+ + NADPH in the cytosol. ketol-acid reductoisomerase (2,3-dihydroxy-3-methylbutanoate) (EC 1.1.1.86), encoded by 765072.3.2453.peg.
- H+ + (S)-methylmalonyl-CoA(5-) → CO2 + Propanoyl-CoA in the cytosol. Methylmalonyl Coenzyme A Decarboxylase (EC 4.1.1.9), no gene assigned.
- L-erythro-3-Methylmalyl-CoA ⇌ H2O + H+ + Mesaconyl-CoA in the cytosol. (2R,3S)-2-methylmalyl-CoA hydro-lyase (2-methylfumaryl-CoA-forming), encoded by WP_002515985.1.
- 2-methyl-3-oxopropanoate + CoA + NAD+ → CO2 + NADH + Propanoyl-CoA in the cytosol. methylmalonate-semialdehyde dehydrogenase (EC 1.2.1.27), encoded by HMPREF9570_RS05605.
- CoA + NAD+ + Propanal → H+ + NADH + Propanoyl-CoA in the cytosol. methylmalonate-semialdehyde dehydrogenase (propanol) (EC 1.2.1.27), encoded by HMPREF9570_RS01685.
- CoA + 3-oxopropanoate + NAD+ → Acetyl-CoA + CO2 + NADH in the cytosol. methylmalonate-semialdehyde dehydrogenase (malonic semialdehyde) (EC 1.2.1.27), encoded by HMPREF9570_RS05605.
- H+ + L-valine ⇌ CO2 + Isobutylamine in the cytosol. L-Valine carboxy-lyase, encoded by WP_002520241.1.

Genes: HMPREF9570_RS00145, WP_002516503.1, HMPREF9570_RS01165, HMPREF9570_RS11085, 765072.3.783.peg, 765072.3.2454_7.peg, 765072.3.2455_6.peg, HMPREF9570_RS00135, HMPREF9570_RS07680, HMPREF9570_RS11075, HMPREF9570_RS11080, HMPREF9570_RS10445, 765072.3.2453.peg, WP_002520105.1, HMPREF9570_RS03670, HMPREF9570_RS08100, WP_002520436.1, 765072.3.2449_18.peg, 765072.3.2451.peg, 765072.3.2442_16.peg, 765072.3.2443_15.peg, 765072.3.2444_15.peg, WP_002515985.1, HMPREF9570_RS05605, HMPREF9570_RS01685, WP_002520241.1